One subsystem of Cecum.out.p_ctg.gfa.seq.fa.len.linear.fa.bin.684 (ParkinsonLab/ChickenGIT_modeling), a genome-scale metabolic model of an organism or community that the file does not name: 3 reactions and 2 genes.

1. Shikimate:NADP+ 3-oxidoreductase, EC 1.1.1.25
   NADP + Shikimate <=> H+ + NADPH + 3-Dehydroshikimate  (cytosol)
   Genes: sequence_1_96961_97809

2. Shikimate:NADP+ 5-oxidoreductase, EC 1.1.1.25
   NADP + Shikimate <=> H+ + NADPH + 5-Dehydroshikimate  (cytosol)
   Genes: sequence_1_96961_97809

3. 3-Dehydroquinate hydro-lyase, EC 4.2.1.10
   5-Dehydroquinate => H2O + 3-Dehydroshikimate  (cytosol)
   Genes: sequence_1_141204_141950

Subsystem: chorismate biosynthesis from 3-dehydroquinate